One subsystem of Automatically generated from KEGG database (eljungqvist/eciGEL), a genome-scale metabolic model of an organism or community that the file does not name: 9 reactions and 5 genes.

- Oxygen + Reduced FMN + Ethylnitronate → H2O + FMN + 2 H+ + Acetaldehyde + Nitrite in the cytosol. ethylnitronate:oxygen 2-oxidoreductase (nitrite-forming) (EC 1.13.12.16), encoded by IB49_01360. Included by getKEGGModelForOrganism (using HMMs)
- H2O + FMN + 2 H+ + Acetaldehyde + Nitrite → Oxygen + Reduced FMN + Ethylnitronate in the cytosol. ethylnitronate:oxygen 2-oxidoreductase (nitrite-forming) (reversible) (EC 1.13.12.16), encoded by IB49_01360. Included by getKEGGModelForOrganism (using HMMs)
- H2O + Nitrite + Quinone → Nitrate + Hydroquinone (C15603) in the cytosol. nitrite:quinone oxidoreductase (reversible) (EC 1.7.5.1), encoded by IB49_01145. Included by getKEGGModelForOrganism (using HMMs)
- 2 H+ + 2 Reduced ferredoxin + Nitrate → H2O + Nitrite + 2 Oxidized ferredoxin in the cytosol. nitrite:ferredoxin oxidoreductase (EC 1.7.7.2), encoded by IB49_01330. Included by getKEGGModelForOrganism (using HMMs)
- H2O + Nitrite + Quinone → Nitrate + Hydroquinone (C15603) in the cytosol. nitrite:quinone oxidoreductase (reversible) (EC 1.7.5.1), encoded by IB49_01150. Included by getKEGGModelForOrganism (using HMMs)
- Nitrate + Hydroquinone (C15603) → H2O + Nitrite + Quinone in the cytosol. nitrite:quinone oxidoreductase (EC 1.7.5.1), encoded by IB49_01145. Included by getKEGGModelForOrganism (using HMMs)
- H2O + Nitrite + Quinone → Nitrate + Hydroquinone (C15603) in the cytosol. nitrite:quinone oxidoreductase (reversible) (EC 1.7.5.1), encoded by IB49_01160. Included by getKEGGModelForOrganism (using HMMs)
- Nitrate + Hydroquinone (C15603) → H2O + Nitrite + Quinone in the cytosol. nitrite:quinone oxidoreductase (EC 1.7.5.1), encoded by IB49_01150. Included by getKEGGModelForOrganism (using HMMs)
- Nitrate + Hydroquinone (C15603) → H2O + Nitrite + Quinone in the cytosol. nitrite:quinone oxidoreductase (EC 1.7.5.1), encoded by IB49_01160. Included by getKEGGModelForOrganism (using HMMs)

Subsystem: Nitrogen metabolism